One subsystem of Path2Models BMID000000140248, a genome-scale metabolic model of Streptomyces coelicolor (strain ATCC BAA-471 / A3(2) / M145): 1 reaction and 1 gene.
The model assigns no subsystems; reactions are grouped by the KEGG pathway of their KEGG reaction, so a group may be only a fragment of its pathway. Arrows are two-way because the pipeline did not curate directions.

reaction | equation | compartment | EC | gene rule | PMID
R07981 | 2 H2O + 1,3,7-trimethyluric acid + dioxygen <-> CO(2) + hydrogen peroxide + 3,6,8-Trimethylallantoin | intracellular | 1.7.3.3 | SCO6211 | -

Subsystem: Caffeine metabolism